Pathway: Nucleotide excision repair - Allobosea sp. RAC05
KEGG pathway bos03420
Organism: Allobosea sp. RAC05 (Prokaryotes > Bacteria > Alphaproteobacteria > Allobosea)
The steps and any description are KEGG's general ones. This genome's genes are matched to them by orthology.
Class: Genetic Information Processing > Replication and repair

Genes:
mfd (BSY19_2906): transcription-repair coupling factor [K03723; EC 5.6.2.4]
uvrA (BSY19_3048): excinuclease ABC subunit A [K03701]
uvrB (BSY19_4243): excinuclease ABC subunit B [K03702]
uvrC (BSY19_3765): excinuclease ABC subunit C [K03703]
BSY19_3512: hypothetical protein [K03657; EC 5.6.2.4]
BSY19_5291: hypothetical protein [K03657; EC 5.6.2.4]
polA (BSY19_527): DNA polymerase I [K02335; EC 2.7.7.7]
ligA (BSY19_4808): DNA ligase, NAD-dependent [K01972; EC 6.5.1.2]
ligA (BSY19_3523): DNA ligase, NAD-dependent [K01972; EC 6.5.1.2]
